A KEGG organism pathway
Organism: Psychrobacter sp. YP14 (Prokaryotes > Bacteria > other Gammaproteobacteria > Psychrobacter)
The steps and any description are KEGG's general ones. This genome's genes are matched to them by orthology.

[Reactions]
  Succinate + Quinone => Fumarate + Hydroquinone. Quinone + Succinate <=> Hydroquinone + Fumarate (R02164, EC 1.3.5.1). Catalysed by succinate dehydrogenase flavoprotein subunit: DLE54_01315; succinate dehydrogenase iron-sulfur subunit: sdhB (DLE54_01320); succinate dehydrogenase cytochrome b subunit: sdhC (DLE54_01305); succinate dehydrogenase membrane anchor subunit: sdhD (DLE54_01310).
  Ubiquinone + NADH + H+ => Ubiquinol + NAD+. Ubiquinone + NADH + H+ + 4 H+ <=> Ubiquinol + NAD+ + 4 H+ (R11945, EC 7.1.1.2). Catalysed by NADH-quinone oxidoreductase subunit A: DLE54_07900; NADH-quinone oxidoreductase subunit B: DLE54_07895; NADH-quinone oxidoreductase subunit E: DLE54_07885; NADH-quinone oxidoreductase subunit F: DLE54_07880; NADH-quinone oxidoreductase subunit G: DLE54_07875; NADH-quinone oxidoreductase subunit H: DLE54_07870; NADH-quinone oxidoreductase subunit I: DLE54_07865; NADH-quinone oxidoreductase subunit J: DLE54_07860; NADH-quinone oxidoreductase subunit K: DLE54_07855; NADH-quinone oxidoreductase subunit L: DLE54_07850; NADH-quinone oxidoreductase subunit M: DLE54_07845; NADH-quinone oxidoreductase subunit N: DLE54_07840; NADH-quinone oxidoreductase subunit C/D: DLE54_07890.

[Other genes on the map]
  petA (DLE54_04000): ubiquinol-cytochrome c reductase iron-sulfur subunit [K00411; EC 7.1.1.8]
  DLE54_03995: cytochrome b [K00412]
  DLE54_03990: cytochrome c1 [K00413]
  ccoN (DLE54_08120): cytochrome-c oxidase, cbb3-type subunit I [K00404; EC 7.1.1.9]
  ccoO (DLE54_08125): cytochrome-c oxidase, cbb3-type subunit II [K00405]
  DLE54_08130: CcoQ/FixQ family Cbb3-type cytochrome c oxidase assembly chaperone [K00407]
  ccoP (DLE54_08135): cytochrome-c oxidase, cbb3-type subunit III [K00406]
  DLE54_01645: cytochrome bd-I ubiquinol oxidase subunit CydA [K00425; EC 7.1.1.7]
  cydB (DLE54_01650): cytochrome d ubiquinol oxidase subunit II [K00426; EC 7.1.1.7]
  DLE54_01655: cytochrome bd-I oxidase subunit CydX [K00424; EC 7.1.1.7]
  DLE54_02510: cytochrome C [K08738]
  atpA (DLE54_01005): F0F1 ATP synthase subunit alpha [K02111; EC 7.1.2.2, 7.2.2.1]
  atpD (DLE54_01015): F0F1 ATP synthase subunit beta [K02112; EC 7.1.2.2, 7.2.2.1]
  DLE54_01010: F0F1 ATP synthase subunit gamma [K02115]
  DLE54_01000: F0F1 ATP synthase subunit delta [K02113]
  DLE54_01020: F0F1 ATP synthase subunit epsilon [K02114]
  DLE54_00985: F0F1 ATP synthase subunit A [K02108]
  DLE54_00995: F0F1 ATP synthase subunit B [K02109]
  DLE54_00990: F0F1 ATP synthase subunit C [K02110]
  DLE54_04895: inorganic diphosphatase [K01507; EC 3.6.1.1]
  ppk1 (DLE54_07795): polyphosphate kinase 1 [K00937; EC 2.7.4.1]
  ppk2 (DLE54_01630): polyphosphate kinase 2 [K22468; EC 2.7.4.34]

This pathway is Oxidative phosphorylation - Psychrobacter sp. YP14.
KEGG pathway psyy00190
Class: Metabolism > Energy metabolism

[Modules complete in this genome]
  Cytochrome c oxidase, cbb3-type (M00156)
  Cytochrome bd ubiquinol oxidase (M00153)
  NADH:quinone oxidoreductase, prokaryotes (M00144)
  Succinate dehydrogenase, prokaryotes (M00149)
  Cytochrome bc1 complex respiratory unit (M00151)
  F-type ATPase, prokaryotes and chloroplasts (M00157)
